One subsystem of 1261071.4 (emmamglass/bacterialvaginosis_interactions), a genome-scale metabolic model of Gardnerella vaginalis JCP8522: 7 reactions and 3 genes.
The model file names no subsystems; reactions are grouped by the subsystem or pathway that their identifiers have in BiGG, VMH, KEGG or MetaCyc, so a group may be only a fragment of its pathway.
Gene identifiers with a prefix, such as limn:HKT17_03515, appear to be sequence matches in KEGG and can belong to other species.

1. R08774, EC 2.1.1.201
   S-Adenosyl-L-methionine + 2-Polyprenyl-6-methoxy-1,4-benzoquinone <=> 2-Polyprenyl-3-methyl-6-methoxy-1,4-benzoquinone + S-Adenosyl-homocysteine + H+  (cytosol)
   Genes: limn:HKT17_03515

2. S-Adenosyl-L-Methione:Demethylmenaquinone Methyltransferase, EC 2.1.1.163
   2dmmq7 + S-Adenosyl-L-methionine <=> mql7 + S-Adenosyl-homocysteine + H+  (cytosol)
   Genes: limn:HKT17_03515

3. S-adenosyl-L-methione:demethylmenaquinol methyltransferase, EC 2.1.1.163
   Demethylmenaquinol + S-Adenosyl-L-methionine <=> Menaquinol + S-Adenosyl-homocysteine + H+  (cytosol)
   Genes: limn:HKT17_03515

4. rxn03397_c, EC 2.1.1.201
   2-Octaprenyl-6-methoxy-1,4-benzoquinone + S-Adenosyl-L-methionine => 2-Octaprenyl-3-methyl-6-methoxy-1,4-benzoquinone + S-Adenosyl-homocysteine + H+  (cytosol)
   Genes: limn:HKT17_03515

5. Tyrosine Transaminase, EC 2.6.1.1, 2.6.1.5, 2.6.1.57
   L-Tyrosine + 2-Oxoglutarate <=> p-hydroxyphenylpyruvate + L-Glutamate  (cytosol)
   Genes: gvh:HMPREF9231_0222

6. rxn04673, EC 2.5.1.-
   1-4-Dihydroxy-2-naphthoate + Phytyl diphosphate => Demethylphylloquinone + CO2 + PPi + 2 H+  (cytosol)
   Genes: gvh:HMPREF9231_0993

7. rxn04674, EC 2.1.1.163
   Demethylphylloquinone + S-Adenosyl-L-methionine => Vitamin K1 + S-Adenosyl-homocysteine + H+  (cytosol)
   Genes: limn:HKT17_03515

Genes: limn:HKT17_03515, gvh:HMPREF9231_0222, gvh:HMPREF9231_0993

Subsystem: Ubiquinone and other terpenoid-quinone biosynthesis